AGORA2 Streptococcus pneumoniae 3063 00: Cholesterol metabolism
Organism: Streptococcus pneumoniae 3063 00
3 reactions and 2 genes.

- Dimethylallyl diphosphate + Isopentenyl diphosphate → Geranyl diphosphate + Diphosphate in the cytosol. Dimethylallyltranstransferase (EC 2.5.1.1), encoded by unknown genes and SPAR135_RS08715 and unknown gene.
- Geranyl diphosphate + Isopentenyl diphosphate → Farnesyl diphosphate + Diphosphate in the cytosol. Geranyltranstransferase (EC 2.5.1.10), encoded by unknown genes and SPAR135_RS08715 and unknown gene.
- Farnesyl diphosphate + Isopentenyl diphosphate → Diphosphate + trans,trans,cis-Geranylgeranyl diphosphate in the cytosol. Farnesyltranstransferase (Trans, Trans, Cis-Geranylgeranyl Diphosphate-Generating) (EC 2.5.1.-), encoded by SPAR135_RS04475.

Genes: SPAR135_RS08715, SPAR135_RS04475